AGORA 1.03 Bacteroides fragilis 638R: Urea cycle
Organism: Bacteroides fragilis 638R
6 reactions and 3 genes.

1. N-acetylglutamate synthase (ACGS), EC 2.3.1.1
   Acetyl-CoA + L-glutamate(1-) => N-acetyl-L-glutamate(2-) + CoA + H+  (cytosol)
   Genes: 862962.26.peg.546

2. Acetylornithine deacetylase, reversible (ACODAr)
   N(2)-acetyl-L-ornithine + H2O <=> acetate + Ornithine  (cytosol)
   Genes: 862962.26.peg.380

3. Ornithine Decarboxylase (ORNDC), EC 4.1.1.17
   H+ + Ornithine => CO2 + Putrescine  (cytosol)

4. Spermidine Synthase (SPMS), EC 2.5.1.16
   S-Adenosylmethioninamine + Putrescine => 5-Methylthioadenosine + H+ + Spermidine  (cytosol)

5. N-acetyl-g-glutamyl-phosphate reductase (AGPR), EC 1.2.1.38
   2-acetamido-5-oxopentanoate + NADP+ + phosphate <=> N-acetyl-L-gamma-glutamyl phosphate(3-) + H+ + NADPH  (cytosol)
   Genes: 862962.26.peg.544

6. L-Glutamate 5-Semialdehyde Dehydratase (Spontaneous) (G5SADs)
   L-Glutamate 5-semialdehyde => 1-Pyrroline-5-carboxylate + H2O + H+  (cytosol)

Genes: 862962.26.peg.546, 862962.26.peg.380, 862962.26.peg.544